A KEGG organism pathway
Organism: Acinetobacter baumannii AB031 (Prokaryotes > Bacteria > other Gammaproteobacteria > Acinetobacter)
The steps and any description are KEGG's general ones. This genome's genes are matched to them by orthology.

Reactions:
  Cholesterol => Cholest-4-en-3-one. Cholesterol + Oxygen <=> Cholest-4-en-3-one + Hydrogen peroxide (R01459, EC 1.1.3.6). Catalysed by cholesterol oxidase: IX88_07845.
  3-[(3aS,4S,5R,7aS)-5-Hydroxy-7a-methyl-1-oxooctahydro-1H-inden-4-yl]-3-oxopropanoyl-CoA => Acetyl-CoA + (3aS,4S,5R,7aS)-5-Hydroxy-7a-methyl-1-oxooctahydro-1H-indene-4-carboxyl-CoA. 3-[(3aS,4S,5R,7aS)-5-Hydroxy-7a-methyl-1-oxooctahydro-1H-inden-4-yl]-3-oxopropanoyl-CoA + CoA <=> (3aS,4S,5R,7aS)-5-Hydroxy-7a-methyl-1-oxooctahydro-1H-indene-4-carboxyl-CoA + Acetyl-CoA (R13479, EC 2.3.1.16). Catalysed by acetyl-CoA acyltransferase: fadA (IX88_03825).
  9-Carboxy-6-methyl-3,7-dioxononanoyl-CoA => Acetyl-CoA + 7-Carboxy-4-methyl-5-oxoheptanoyl-CoA. 9-Carboxy-6-methyl-3,7-dioxononanoyl-CoA + CoA <=> 7-Carboxy-4-methyl-5-oxoheptanoyl-CoA + Acetyl-CoA (R13483, EC 2.3.1.16). Catalysed by acetyl-CoA acyltransferase: fadA.
  (25R)-3-Oxocholest-4-en-26-oyl-CoA <=> (25S)-3-Oxocholest-4-en-26-oyl-CoA (R13462, EC 5.1.99.4). Catalysed by alpha-methylacyl-CoA racemase: IX88_17435.
  3,24-Dioxocholest-4-en-26-oyl-CoA => Propanoyl-CoA + 3-Oxochol-4-en-24-oyl-CoA. 3,24-Dioxocholest-4-en-26-oyl-CoA + CoA <=> 3-Oxochol-4-en-24-oyl-CoA + Propanoyl-CoA (R13467, EC 2.3.1.16). Catalysed by acetyl-CoA acyltransferase: fadA.
  3,22-Dioxochol-4-en-24-oyl-CoA => Acetyl-CoA + 3-Oxopregnene-20-carboxyl-CoA. 3,22-Dioxochol-4-en-24-oyl-CoA + CoA <=> 3-Oxopregnene-20-carboxyl-CoA + Acetyl-CoA (R13471, EC 2.3.1.16). Catalysed by acetyl-CoA acyltransferase: fadA.

This pathway is Steroid degradation - Acinetobacter baumannii AB031.
KEGG pathway abaa00984
Class: Metabolism > Xenobiotics biodegradation and metabolism
